One subsystem of biomass (sysbiolux/ISB705MetabolicNetworkModeling), a genome-scale metabolic model of Homo sapiens: 10 reactions and 19 genes.

1. Histidase, EC 4.3.1.3
   L-Histidine => Ammonia + Urocanic acid  (cytosol)
   Genes: DDC or HDC

2. Urocanase, EC 4.2.1.49
   H2O + Urocanic acid => 4-Imidazolone-5-propionic acid  (cytosol)
   Genes: UROC1

3. Imidazolonepropionase, EC 3.5.2.7
   H2O + 4-Imidazolone-5-propionic acid => Hydrogen Ion + Formiminoglutamic acid  (cytosol)
   Genes: AMDHD1

4. Glutamate Formimidoyltransferase, EC 2.1.2.5, 4.3.1.4
   Hydrogen Ion + Tetrahydrofolic acid + Formiminoglutamic acid => L-Glutamic acid + 5-Formiminotetrahydrofolic acid  (cytosol)
   Genes: FTCD or FTCD

5. Histidine Decarboxylase, EC 4.1.1.22, 4.1.1.28
   Hydrogen Ion + L-Histidine => CO2 + Histamine  (cytosol)
   Genes: DDC or HDC

6. Histaminase, EC 1.4.3.22, 1.4.3.6
   H2O + Oxygen + Histamine => Hydrogen peroxide + Ammonia + Imidazole-4-acetaldehyde  (cytosol)
   Genes: AOC1 or AOC2 or AOC2

7. Imidazole Acetaldeyde Dehydrogenase, EC 1.2.1.3
   NAD + H2O + Imidazole-4-acetaldehyde => 2 Hydrogen Ion + NADH + Imidazoleacetic acid  (cytosol)
   Genes: ALDH1A1 or ALDH1A2 or ALDH3A2 or ALDH1A2 or ALDH9A1 or ALDH7A1 or ALDH1A2

8. S-Adenosyl-L-Methionine:Histamine N-Tele-Methyltransferase, EC 2.1.1.8
   S-Adenosylmethionine + Histamine => Hydrogen Ion + S-Adenosylhomocysteine + 1-Methylhistamine  (cytosol)
   Genes: HNMT

9. N-Methylhistamine:Oxygen Oxidoreductase (Deaminating)
   H2O + Oxygen + 1-Methylhistamine => Hydrogen peroxide + Ammonia + Methylimidazole acetaldehyde  (cytosol)
   Genes: AOC1 or AOC2 or AOC3 or AOC2

10. 3-Methylimidazole Acetaldehyde:NAD+ Oxidoreductase
   NAD + H2O + Methylimidazole acetaldehyde => 2 Hydrogen Ion + NADH + Methylimidazoleacetic acid  (cytosol)
   Genes: ALDH3A1 or ALDH3B1 or MAOB or ALDH3B2 or ALDH1A3

Genes: FTCD, DDC, HDC, AOC1, AOC2, ALDH3A1, ALDH3B1, MAOB, ALDH3B2, ALDH1A3, AOC3, HNMT, ALDH1A1, ALDH1A2, ALDH3A2, ALDH9A1, ALDH7A1, AMDHD1, UROC1

Subsystem: Histidine metabolism